Nicotinate and nicotinamide metabolism in Parahaemophilus parainfluenzae
Subsystem of Haemophilus_parainfluenzae (ChildrenGutMicrobialGEMs), a genome-scale metabolic model of Parahaemophilus parainfluenzae. It holds 10 reactions.

1. NADPH:NAD+ oxidoreductase (B-specific) (rxn00083), EC 1.6.1.1
   NAD + NADPH <=> NADP + NADH  (cytosol)

2. ATP:NAD+ 2'-phosphotransferase (rxn00077), EC 2.7.1.23
   ATP + NAD <=> ADP + NADP  (cytosol)

3. Nicotinate-nucleotide:pyrophosphate phosphoribosyltransferase (rxn02402), EC 2.4.2.19
   2 H+ + PRPP + Quinolinate => PPi + CO2 + Nicotinate ribonucleotide  (cytosol)
   Genes: unknown gene

4. Nicotinate D-ribonucleotide phosphohydrolase (rxn02400), EC 3.1.3.5
   H2O + Nicotinate ribonucleotide => H+ + Phosphate + Nicotinate D-ribonucleoside  (cytosol)

5. Nicotinate D-ribonucleoside:orthophosphate ribosyltransferase (rxn01647), EC 2.4.2.1
   Phosphate + Nicotinate D-ribonucleoside <=> Ribose 1-phosphate + Niacin  (cytosol)

6. Nicotinamide amidohydrolase (rxn00938), EC 3.5.1.19
   NH3 + Niacin => H2O + Nicotinamide  (cytosol)
   Genes: unknown gene

7. N-Ribosylnicotinamide:orthophosphate ribosyltransferase (rxn01646), EC 2.4.2.1
   Phosphate + N-Ribosylnicotinamide <=> Ribose 1-phosphate + Nicotinamide  (cytosol)

8. Nicotinamide ribonucleotide phosphohydrolase (rxn01670), EC 3.1.3.5
   H2O + Nicotinamide ribonucleotide => H+ + Phosphate + N-Ribosylnicotinamide  (cytosol)

9. ATP:N-ribosylnicotinamide 5'-phosphotransferase (rxn01671), EC 2.7.1.22
   ATP + N-Ribosylnicotinamide <=> ADP + Nicotinamide ribonucleotide  (cytosol)

10. ATP:nicotinamide-nucleotide adenylyltransferase (rxn00105), EC 2.7.7.1
   ATP + Nicotinamide ribonucleotide <=> PPi + NAD  (cytosol)